# Microbial metabolism in diverse environments - Roseobacter litoralis (part 1 of 2)
KEGG pathway rli01120
Organism: Roseobacter litoralis (Prokaryotes > Bacteria > Alphaproteobacteria > Roseobacter)
Projected from a reference pathway through KEGG orthologs, so not all of it need apply to this organism.
Class: Pathway map

Ethylmalonyl pathway (module M00373, complete in this genome):
(1) Acetyl-CoA <=> Acetoacetyl-CoA. 2 Acetyl-CoA <=> CoA + Acetoacetyl-CoA (R00238, EC 2.3.1.9). Catalysed by acetyl-CoA C-acetyltransferase: fadA (RLO149_c004660), phbA1 (RLO149_c027520), thlA (RLO149_c039150), phbA2 (RLO149_c044530).
(2) Acetoacetyl-CoA <=> (R)-3-Hydroxybutanoyl-CoA. (R)-3-Hydroxybutanoyl-CoA + NADP+ <=> Acetoacetyl-CoA + NADPH + H+ (R01977, EC 1.1.1.36). Catalysed by acetoacetyl-CoA reductase: phaB (RLO149_c027530).
(3) (R)-3-Hydroxybutanoyl-CoA <=> Crotonoyl-CoA. (R)-3-Hydroxybutanoyl-CoA <=> Crotonoyl-CoA + H2O (R03027, EC 4.2.1.55). Catalysed by 3-hydroxybutyryl-CoA dehydratase: RLO149_c027240, RLO149_c040990.
(4) Crotonoyl-CoA <=> (2S)-Ethylmalonyl-CoA. (2S)-Ethylmalonyl-CoA + NADP+ <=> Crotonoyl-CoA + CO2 + NADPH + H+ (R09291, EC 1.3.1.85). Catalysed by crotonyl-CoA carboxylase/reductase: ccr (RLO149_c030710).
(5) (2S)-Ethylmalonyl-CoA <=> (2R)-Ethylmalonyl-CoA (R09979, EC 5.1.99.1). Catalysed by methylmalonyl-CoA/ethylmalonyl-CoA epimerase: mcee (RLO149_c035990).
(6) (2R)-Ethylmalonyl-CoA <=> (2S)-Methylsuccinyl-CoA (R09292, EC 5.4.99.63). Catalysed by ethylmalonyl-CoA mutase: mutB2 (RLO149_c030730).
(7) (2S)-Methylsuccinyl-CoA <=> 2-Methylfumaryl-CoA. (2S)-Methylsuccinyl-CoA + Electron-transferring flavoprotein <=> 2-Methylfumaryl-CoA + Reduced electron-transferring flavoprotein (R09293, EC 1.3.8.12). Catalysed by (2S)-methylsuccinyl-CoA dehydrogenase: RLO149_c034140.
(8) 2-Methylfumaryl-CoA <=> L-erythro-3-Methylmalyl-CoA. L-erythro-3-Methylmalyl-CoA <=> 2-Methylfumaryl-CoA + H2O (R05076, EC 4.2.1.148). Catalysed by 2-methylfumaryl-CoA hydratase: RLO149_c030850.
(9) L-erythro-3-Methylmalyl-CoA <=> Propanoyl-CoA + Glyoxylate. Propanoyl-CoA + Glyoxylate <=> L-erythro-3-Methylmalyl-CoA (R00934, EC 4.1.3.24). Catalysed by malyl-CoA/(S)-citramalyl-CoA lyase: mcl1 (RLO149_c002070), mcl2 (RLO149_c036850).
(10) Glyoxylate <=> L-Malyl-CoA. L-Malyl-CoA <=> Acetyl-CoA + Glyoxylate (R00473, EC 4.1.3.24). Catalysed by malyl-CoA/(S)-citramalyl-CoA lyase: mcl1, mcl2.
(11) L-Malyl-CoA <=> (S)-Malate. L-Malyl-CoA + H2O <=> (S)-Malate + CoA (R10612, EC 3.1.2.30). Catalysed by (3S)-malyl-CoA thioesterase: RLO149_c030880.
(12) From the product of step 9: Propanoyl-CoA <=> (S)-Methylmalonyl-CoA. ATP + Propanoyl-CoA + HCO3- <=> ADP + Orthophosphate + (S)-Methylmalonyl-CoA (R01859, EC 6.4.1.3). Catalysed by propionyl-CoA carboxylase alpha subunit: accC2 (RLO149_c011790); propionyl-CoA carboxylase beta subunit: pccB (RLO149_c011750).
(13) (S)-Methylmalonyl-CoA <=> (R)-Methylmalonyl-CoA. (R)-Methylmalonyl-CoA <=> (S)-Methylmalonyl-CoA (R02765, EC 5.1.99.1). Catalysed by methylmalonyl-CoA/ethylmalonyl-CoA epimerase: mcee.
(14) (R)-Methylmalonyl-CoA <=> Succinyl-CoA (R00833, EC 5.4.99.2). Catalysed by methylmalonyl-CoA mutase: mutB1 (RLO149_c011820).

Pentose phosphate pathway, non-oxidative phase, fructose-6P => ribose-5P (module M00007, complete in this genome):
(1) D-Fructose 6-phosphate + D-Glyceraldehyde 3-phosphate <=> D-Erythrose 4-phosphate + D-Xylulose 5-phosphate (R01067, EC 2.2.1.1). Catalysed by transketolase: tktA (RLO149_c014460).
(2) D-Erythrose 4-phosphate + D-Fructose 6-phosphate <=> Sedoheptulose 7-phosphate + D-Glyceraldehyde 3-phosphate. Sedoheptulose 7-phosphate + D-Glyceraldehyde 3-phosphate <=> D-Erythrose 4-phosphate + D-Fructose 6-phosphate (R08575, EC 2.2.1.2). Catalysed by transaldolase: RLO149_c012240.
(3) Sedoheptulose 7-phosphate + D-Glyceraldehyde 3-phosphate <=> D-Ribose 5-phosphate + D-Xylulose 5-phosphate (R01641, EC 2.2.1.1). Catalysed by transketolase: tktA.
(4) D-Xylulose 5-phosphate <=> D-Ribulose 5-phosphate. D-Ribulose 5-phosphate <=> D-Xylulose 5-phosphate (R01529, EC 5.1.3.1). Catalysed by ribulose-phosphate 3-epimerase: cfxE (RLO149_c003000).
(5) D-Ribulose 5-phosphate <=> D-Ribose 5-phosphate. D-Ribose 5-phosphate <=> D-Ribulose 5-phosphate (R01056, EC 5.3.1.6). Catalysed by ribose 5-phosphate isomerase A: rpiA (RLO149_c010150).

Entner-Doudoroff pathway, glucose-6P => glyceraldehyde-3P + pyruvate (module M00008, complete in this genome):
(1) beta-D-Glucose 6-phosphate <=> D-Glucono-1,5-lactone 6-phosphate. beta-D-Glucose 6-phosphate + NADP+ <=> D-Glucono-1,5-lactone 6-phosphate + NADPH + H+ (R02736, EC 1.1.1.363, 1.1.1.49). Catalysed by glucose-6-phosphate 1-dehydrogenase: zwf (RLO149_c018300).
(2) D-Glucono-1,5-lactone 6-phosphate <=> 6-Phospho-D-gluconate. D-Glucono-1,5-lactone 6-phosphate + H2O <=> 6-Phospho-D-gluconate (R02035, EC 3.1.1.31). Catalysed by 6-phosphogluconolactonase: pgl (RLO149_c018310).
(3) 6-Phospho-D-gluconate <=> 2-Dehydro-3-deoxy-6-phospho-D-gluconate. 6-Phospho-D-gluconate <=> 2-Dehydro-3-deoxy-6-phospho-D-gluconate + H2O (R02036, EC 4.2.1.12). Catalysed by phosphogluconate dehydratase: edd (RLO149_c015610).
(4) 2-Dehydro-3-deoxy-6-phospho-D-gluconate <=> D-Glyceraldehyde 3-phosphate + Pyruvate (R05605, EC 4.1.2.14). Catalysed by 2-dehydro-3-deoxyphosphogluconate aldolase / (4S)-4-hydroxy-2-oxoglutarate aldolase: kdgA (RLO149_c015620).

Assimilatory nitrate reduction, nitrate => ammonia (module M00531, complete in this genome):
(1) Nitrate <=> Nitrite. Nitrite + Acceptor + H2O <=> Nitrate + Reduced acceptor (R00798, EC 1.7.99.-). Catalysed by assimilatory nitrate reductase catalytic subunit: nasA (RLO149_c039830).
(2) Nitrite <=> Ammonia. Ammonia + 3 NAD+ + 2 H2O <=> Nitrite + 3 NADH + 3 H+ (R00787, EC 1.7.1.4). Catalysed by nitrite reductase [NAD(P)H] small subunit: nasE (RLO149_c039840); nitrite reductase [NAD(P)H] large subunit: nasD (RLO149_c039850). Alternatively: Ammonia + 3 NADP+ + 2 H2O <=> Nitrite + 3 NADPH + 3 H+ (R00789, EC 1.7.1.4). Catalysed by nitrite reductase [NAD(P)H] small subunit: nasE; nitrite reductase [NAD(P)H] large subunit: nasD.

Phosphate acetyltransferase-acetate kinase pathway, acetyl-CoA => acetate (module M00579, complete in this genome):
(1) Acetyl-CoA <=> Acetyl phosphate. Acetyl-CoA + Orthophosphate <=> CoA + Acetyl phosphate (R00230, EC 2.3.1.8). Catalysed by phosphate acetyltransferase: pta2 (RLO149_c001850), pta (RLO149_c007880).
(2) Acetyl phosphate <=> Acetate. ATP + Acetate <=> ADP + Acetyl phosphate (R00315, EC 2.7.2.1). Catalysed by acetate kinase: ackA (RLO149_c006140).

CAM (Crassulacean acid metabolism), light (module M00169, complete in this genome):
(1) (S)-Malate <=> Pyruvate + CO2. (S)-Malate + NADP+ <=> Pyruvate + CO2 + NADPH + H+ (R00216, EC 1.1.1.40). Catalysed by malate dehydrogenase (oxaloacetate-decarboxylating)(NADP+): dme (RLO149_c004540), maeB (RLO149_c041790).
(2) Pyruvate <=> Phosphoenolpyruvate. ATP + Pyruvate + Orthophosphate <=> AMP + Phosphoenolpyruvate + Diphosphate (R00206, EC 2.7.9.1). Catalysed by pyruvate, orthophosphate dikinase: ppdK (RLO149_c010430).

3-Hydroxypropionate bi-cycle (module M00376, partly present):
(1) Acetyl-CoA <=> Malonyl-CoA. ATP + Acetyl-CoA + HCO3- <=> ADP + Orthophosphate + Malonyl-CoA (R00742, EC 6.4.1.2). Catalysed by acetyl-CoA carboxylase, biotin carboxylase subunit: accC1 (RLO149_c015900); acetyl-CoA carboxylase carboxyl transferase subunit alpha: accA (RLO149_c002040); acetyl-CoA carboxylase carboxyl transferase subunit beta: accD (RLO149_c042570); acetyl-CoA carboxylase biotin carboxyl carrier protein: RLO149_c015910.
(2) Malonyl-CoA <=> 3-Oxopropanoate. Reaction R00740. No gene is listed for this step.
(3) 3-Oxopropanoate <=> 3-Hydroxypropanoate. Reaction R09289. No gene is listed for this step.
(4) 3-Hydroxypropanoate <=> 3-Hydroxypropionyl-CoA. Reaction R09286. No gene is listed for this step.
(5) 3-Hydroxypropionyl-CoA <=> Propenoyl-CoA. 3-Hydroxypropionyl-CoA <=> Propenoyl-CoA + H2O (R03045, EC 4.2.1.17). Catalysed by 3-hydroxyacyl-CoA dehydrogenase / enoyl-CoA hydratase / 3-hydroxybutyryl-CoA epimerase: fadJ (RLO149_c004640).
(6) Propenoyl-CoA <=> Propanoyl-CoA. Propanoyl-CoA + NADP+ <=> Propenoyl-CoA + NADPH + H+ (R00919, EC 1.3.1.-). Catalysed by acrylyl-CoA reductase (NADPH): RLO149_c022340.
(7) Propanoyl-CoA <=> (S)-Methylmalonyl-CoA. Reaction R01859 (accC2, pccB), as in step 12 of module M00373.
(8) (S)-Methylmalonyl-CoA <=> (R)-Methylmalonyl-CoA. Reaction R02765 (mcee), as in step 13 of module M00373.
(9) (R)-Methylmalonyl-CoA <=> Succinyl-CoA. Reaction R00833 (mutB1), as in step 14 of module M00373.
(10) Succinyl-CoA <=> Succinate. Reaction R00406. No gene is listed for this step.
(11) Succinate <=> Fumarate. Quinone + Succinate <=> Hydroquinone + Fumarate (R02164, EC 1.3.5.1). Catalysed by succinate dehydrogenase flavoprotein subunit: sdhA (RLO149_c030800); succinate dehydrogenase iron-sulfur subunit: sdhB (RLO149_c030780); succinate dehydrogenase cytochrome b subunit: sdhC (RLO149_c030820); succinate dehydrogenase membrane anchor subunit: sdhD (RLO149_c030810).
(12) Fumarate <=> (S)-Malate. (S)-Malate <=> Fumarate + H2O (R01082, EC 4.2.1.2). Catalysed by fumarate hydratase, class II: fumC (RLO149_c022460).
(13) (S)-Malate <=> L-Malyl-CoA. Reaction R00406. No gene is listed for this step.
(14) L-Malyl-CoA <=> Acetyl-CoA + Glyoxylate. Reaction R00473 (mcl1, mcl2), as in step 10 of module M00373.
(15) From the product of step 6: Propanoyl-CoA <=> L-erythro-3-Methylmalyl-CoA. Reaction R00934 (mcl1, mcl2), as in step 9 of module M00373.
(16) L-erythro-3-Methylmalyl-CoA <=> 2-Methylfumaryl-CoA. Reaction R05076 (RLO149_c030850), as in step 8 of module M00373.
(17) 2-Methylfumaryl-CoA <=> 3-Methylfumaryl-CoA. Reaction R09283. No gene is listed for this step.
(18) 3-Methylfumaryl-CoA <=> (3S)-Citramalyl-CoA. Reaction R09282. No gene is listed for this step.
(19) (3S)-Citramalyl-CoA <=> Acetyl-CoA + Pyruvate (R00237, EC 4.1.3.25). Catalysed by malyl-CoA/(S)-citramalyl-CoA lyase: mcl1, mcl2.

Reductive pentose phosphate cycle (Calvin cycle) (module M00165, partly present):
(1) CO2 + D-Ribulose 1,5-bisphosphate <=> 3-Phospho-D-glycerate. Reaction R00024. No gene is listed for this step.
(2) 3-Phospho-D-glycerate <=> 3-Phospho-D-glyceroyl phosphate. ATP + 3-Phospho-D-glycerate <=> ADP + 3-Phospho-D-glyceroyl phosphate (R01512, EC 2.7.2.3). Catalysed by phosphoglycerate kinase: pgk (RLO149_c014220).
(3) 3-Phospho-D-glyceroyl phosphate <=> D-Glyceraldehyde 3-phosphate. D-Glyceraldehyde 3-phosphate + Orthophosphate + NAD+ <=> 3-Phospho-D-glyceroyl phosphate + NADH + H+ (R01061, EC 1.2.1.12). Catalysed by glyceraldehyde 3-phosphate dehydrogenase (phosphorylating): gapB (RLO149_c014440), gapA1 (RLO149_c015600).
(4) D-Glyceraldehyde 3-phosphate <=> Glycerone phosphate (R01015, EC 5.3.1.1). Catalysed by triosephosphate isomerase (TIM): tpiA2 (RLO149_c014670).
(5) D-Glyceraldehyde 3-phosphate + Glycerone phosphate <=> D-Fructose 1,6-bisphosphate. D-Fructose 1,6-bisphosphate <=> Glycerone phosphate + D-Glyceraldehyde 3-phosphate (R01068, EC 4.1.2.13). Catalysed by fructose-bisphosphate aldolase, class I: fda (RLO149_c022480); fructose-bisphosphate aldolase, class II: RLO149_c000110.
(6) D-Fructose 1,6-bisphosphate <=> D-Fructose 6-phosphate. D-Fructose 1,6-bisphosphate + H2O <=> D-Fructose 6-phosphate + Orthophosphate (R00762, EC 3.1.3.11). Catalysed by fructose-1,6-bisphosphatase II / sedoheptulose-1,7-bisphosphatase: glpX (RLO149_c020160).
(7) D-Fructose 6-phosphate + D-Glyceraldehyde 3-phosphate <=> D-Erythrose 4-phosphate + D-Xylulose 5-phosphate. Reaction R01067 (tktA), as in step 1 of module M00007.
(8) D-Erythrose 4-phosphate + Glycerone phosphate <=> Sedoheptulose 1,7-bisphosphate. Sedoheptulose 1,7-bisphosphate <=> Glycerone phosphate + D-Erythrose 4-phosphate (R01829, EC 4.1.2.13). Catalysed by fructose-bisphosphate aldolase, class I: fda; fructose-bisphosphate aldolase, class II: RLO149_c000110.
(9) From the product of step 7: D-Erythrose 4-phosphate + D-Fructose 6-phosphate <=> Sedoheptulose 7-phosphate + D-Glyceraldehyde 3-phosphate. Reaction R08575 (RLO149_c012240), as in step 2 of module M00007.
(10) From the product of step 8: Sedoheptulose 1,7-bisphosphate <=> Sedoheptulose 7-phosphate. Sedoheptulose 1,7-bisphosphate + H2O <=> Sedoheptulose 7-phosphate + Orthophosphate (R01845, EC 3.1.3.11, 3.1.3.37). Catalysed by fructose-1,6-bisphosphatase II / sedoheptulose-1,7-bisphosphatase: glpX.
(11) Sedoheptulose 7-phosphate + D-Glyceraldehyde 3-phosphate <=> D-Ribose 5-phosphate + D-Xylulose 5-phosphate. Reaction R01641 (tktA), as in step 3 of module M00007.
(12) D-Ribose 5-phosphate <=> D-Ribulose 5-phosphate. Reaction R01056 (rpiA), as in step 5 of module M00007.
(13) From the product of step 11: D-Xylulose 5-phosphate <=> D-Ribulose 5-phosphate. Reaction R01529 (cfxE), as in step 4 of module M00007.
(14) D-Ribulose 5-phosphate <=> D-Ribulose 1,5-bisphosphate. Reaction R01523. No gene is listed for this step.

Methylaspartate cycle (module M00740, partly present):
(1) Oxaloacetate + Acetyl-CoA <=> Citrate. Citrate + CoA <=> Acetyl-CoA + H2O + Oxaloacetate (R00351, EC 2.3.3.1). Catalysed by citrate synthase: gltA (RLO149_c024390).
(2) Citrate <=> cis-Aconitate. Citrate <=> cis-Aconitate + H2O (R01325, EC 4.2.1.3). Catalysed by aconitate hydratase: acnA (RLO149_c020000).
(3) cis-Aconitate <=> Isocitrate. Isocitrate <=> cis-Aconitate + H2O (R01900, EC 4.2.1.3). Catalysed by aconitate hydratase: acnA.
(4) Isocitrate <=> Oxalosuccinate. Isocitrate + NADP+ <=> Oxalosuccinate + NADPH + H+ (R01899, EC 1.1.1.42). Catalysed by isocitrate dehydrogenase: icd1 (RLO149_c013370), icd2 (RLO149_c018470).
(5) Oxalosuccinate <=> 2-Oxoglutarate. Oxalosuccinate <=> 2-Oxoglutarate + CO2 (R00268, EC 1.1.1.42). Catalysed by isocitrate dehydrogenase: icd1, icd2.
(6) 2-Oxoglutarate <=> L-Glutamate. L-Glutamate + NADP+ + H2O <=> 2-Oxoglutarate + Ammonia + NADPH + H+ (R00248, EC 1.4.1.13, 1.4.1.3, 1.4.1.4). Catalysed by glutamate dehydrogenase (NAD(P)+): gluD (RLO149_c029320); glutamate dehydrogenase (NADP+): gdhA (RLO149_c001150); glutamate synthase (NADPH) large chain: gltB (RLO149_c039490); glutamate synthase (NADPH) small chain: gltD (RLO149_c039520).
(7) L-Glutamate <=> L-threo-3-Methylaspartate. Reaction R00262. No gene is listed for this step.
(8) L-threo-3-Methylaspartate <=> Mesaconate. Reaction R03696. No gene is listed for this step.
(9) Mesaconate <=> 2-Methylfumaryl-CoA. Reaction R10904. No gene is listed for this step.
(10) 2-Methylfumaryl-CoA <=> L-erythro-3-Methylmalyl-CoA. Reaction R05076 (RLO149_c030850), as in step 8 of module M00373.
(11) L-erythro-3-Methylmalyl-CoA <=> Glyoxylate. Reaction R00934 (mcl1, mcl2), as in step 9 of module M00373.
(12) Glyoxylate + Acetyl-CoA <=> L-Malyl-CoA. Reaction R00473 (mcl1, mcl2), as in step 10 of module M00373.
(13) L-Malyl-CoA <=> (S)-Malate. Reaction R10612 (RLO149_c030880), as in step 11 of module M00373.
(14) (S)-Malate <=> Oxaloacetate. (S)-Malate + NAD+ <=> Oxaloacetate + NADH + H+ (R00342, EC 1.1.1.37). Catalysed by malate dehydrogenase: mdh (RLO149_c030910).

Pentose phosphate pathway (Pentose phosphate cycle) (module M00004, partly present):
(1) beta-D-Glucose 6-phosphate <=> D-Glucono-1,5-lactone 6-phosphate. Reaction R02736 (zwf), as in step 1 of module M00008. Alternatively: beta-D-Glucose 6-phosphate + NAD+ <=> D-Glucono-1,5-lactone 6-phosphate + NADH + H+ (R10907, EC 1.1.1.363). Catalysed by glucose-6-phosphate 1-dehydrogenase: zwf.
(2) D-Glucono-1,5-lactone 6-phosphate <=> 6-Phospho-D-gluconate. Reaction R02035 (pgl), as in step 2 of module M00008.
(3) 6-Phospho-D-gluconate <=> D-Ribulose 5-phosphate. Reaction R01528 or R10221. No gene is listed for this step.
(4) D-Ribulose 5-phosphate <=> D-Xylulose 5-phosphate. Reaction R01529 (cfxE), as in step 4 of module M00007.
(5) From the product of step 3: D-Ribulose 5-phosphate <=> D-Ribose 5-phosphate. Reaction R01056 (rpiA), as in step 5 of module M00007.
(6) D-Ribose 5-phosphate + D-Xylulose 5-phosphate <=> Sedoheptulose 7-phosphate + D-Glyceraldehyde 3-phosphate. Reaction R01641 (tktA), as in step 3 of module M00007.
(7) Sedoheptulose 7-phosphate + D-Glyceraldehyde 3-phosphate <=> D-Erythrose 4-phosphate + D-Fructose 6-phosphate. Reaction R08575 (RLO149_c012240), as in step 2 of module M00007.
(8) D-Erythrose 4-phosphate + D-Xylulose 5-phosphate <=> D-Fructose 6-phosphate + D-Glyceraldehyde 3-phosphate. Reaction R01067 (tktA), as in step 1 of module M00007.
(9) D-Fructose 6-phosphate <=> alpha-D-Glucose 6-phosphate. alpha-D-Glucose 6-phosphate <=> D-Fructose 6-phosphate (R13199, EC 5.3.1.9). Catalysed by glucose-6-phosphate isomerase: pgi (RLO149_c018320).
(10) alpha-D-Glucose 6-phosphate <=> beta-D-Glucose 6-phosphate (R02739, EC 5.3.1.9). Catalysed by glucose-6-phosphate isomerase: pgi.

Reductive citrate cycle (Arnon-Buchanan cycle) (module M00173, partly present):
(1) Acetyl-CoA <=> Pyruvate. Reaction R01196 or R10866. No gene is listed for this step.
(2) Pyruvate <=> Phosphoenolpyruvate. Reaction R00206 (ppdK), as in step 2 of module M00169.
(3) Phosphoenolpyruvate <=> Oxaloacetate. Reaction R00345. No gene is listed for this step.
Alternative to steps 2-3: Pyruvate <=> Oxaloacetate. ATP + Pyruvate + HCO3- <=> ADP + Orthophosphate + Oxaloacetate (R00344, EC 6.4.1.1). Catalysed by pyruvate carboxylase: pyc (RLO149_c025870).
(4) Oxaloacetate <=> (S)-Malate. Reaction R00342 (mdh), as in step 14 of module M00740.
(5) (S)-Malate <=> Fumarate. Reaction R01082 (fumC), as in step 12 of module M00376.
(6) Fumarate <=> Succinate. Reaction R02164 (sdhA, sdhB, sdhC, sdhD), as in step 11 of module M00376.
(7) Succinate <=> Succinyl-CoA. ATP + Succinate + CoA <=> ADP + Orthophosphate + Succinyl-CoA (R00405, EC 6.2.1.5). Catalysed by succinyl-CoA synthetase alpha subunit: sucD (RLO149_c030970); succinyl-CoA synthetase beta subunit: sucC (RLO149_c030930).
(8) Succinyl-CoA <=> 2-Oxoglutarate. Reaction R01197. No gene is listed for this step.
(9) 2-Oxoglutarate <=> Isocitrate. Isocitrate + NADP+ <=> 2-Oxoglutarate + CO2 + NADPH + H+ (R00267, EC 1.1.1.42). Catalysed by isocitrate dehydrogenase: icd1, icd2.
(10) Isocitrate <=> cis-Aconitate. Reaction R01900 (acnA), as in step 3 of module M00740.
(11) cis-Aconitate <=> Citrate. Reaction R01325 (acnA), as in step 2 of module M00740.
(12) Citrate <=> (3S)-Citryl-CoA. Reaction R01322. No gene is listed for this step.
(13) (3S)-Citryl-CoA <=> Oxaloacetate + Acetyl-CoA. Reaction R00354. No gene is listed for this step.

Formaldehyde assimilation, serine pathway (module M00346, partly present):
(1) Glycine <=> L-Serine. 5,10-Methylenetetrahydrofolate + Glycine + H2O <=> Tetrahydrofolate + L-Serine (R00945, EC 2.1.2.1). Catalysed by glycine hydroxymethyltransferase: glyA1 (RLO149_c004470), glyA2 (RLO149_c036790).
(2) L-Serine <=> Hydroxypyruvate. L-Serine + Glyoxylate <=> Hydroxypyruvate + Glycine (R00588, EC 2.6.1.45). Catalysed by alanine-glyoxylate transaminase / serine-glyoxylate transaminase / serine-pyruvate transaminase: sgaA (RLO149_c015440), RLO149_c029700.
(3) Hydroxypyruvate <=> D-Glycerate. D-Glycerate + NAD+ <=> Hydroxypyruvate + NADH + H+ (R01388, EC 1.1.1.26, 1.1.1.81). Catalysed by glyoxylate reductase: gyaR3 (RLO149_c027950); glyoxylate/hydroxypyruvate reductase: RLO149_c035760.
(4) D-Glycerate <=> 2-Phospho-D-glycerate. D-Glycerate + ATP <=> 2-Phospho-D-glycerate + ADP (R08572, EC 2.7.1.165). Catalysed by glycerate 2-kinase: ttuD (RLO149_c011250).
(5) 2-Phospho-D-glycerate <=> Phosphoenolpyruvate. 2-Phospho-D-glycerate <=> Phosphoenolpyruvate + H2O (R00658, EC 4.2.1.11). Catalysed by enolase 1/2/3: eno (RLO149_c023710).
(6) Phosphoenolpyruvate <=> Oxaloacetate. Reaction R00345. No gene is listed for this step.
(7) Oxaloacetate <=> (S)-Malate. Reaction R00342 (mdh), as in step 14 of module M00740.
(8) (S)-Malate <=> L-Malyl-CoA. ATP + (S)-Malate + CoA <=> ADP + Orthophosphate + L-Malyl-CoA (R01256, EC 6.2.1.9). Catalysed by malate-CoA ligase subunit alpha: mtkB (RLO149_c036810); malate-CoA ligase subunit beta: mtkA (RLO149_c036820).
(9) L-Malyl-CoA <=> Glyoxylate. Reaction R00473 (mcl1, mcl2), as in step 10 of module M00373.
(10) Glyoxylate <=> Glycine. Reaction R00588 (sgaA, RLO149_c029700), as in step 2 of module M00346.

Lysine degradation, bacteria, L-lysine => glutarate => succinate/acetyl-CoA (module M00957, partly present):
(1) L-Lysine <=> 5-Aminopentanamide. L-Lysine + Oxygen <=> 5-Aminopentanamide + CO2 + H2O (R00449, EC 1.13.12.2). Catalysed by lysine 2-monooxygenase: RLO149_c032070.
(2) 5-Aminopentanamide <=> 5-Aminopentanoate. 5-Aminopentanamide + H2O <=> 5-Aminopentanoate + Ammonia (R02273, EC 3.5.1.30). Catalysed by 5-aminopentanamidase: RLO149_c032060.
(3) 5-Aminopentanoate <=> 5-Oxopentanoate. Reaction R02274. No gene is listed for this step.
(4) 5-Oxopentanoate <=> Glutarate. 5-Oxopentanoate + NAD+ + H2O <=> Glutarate + NADH + H+ (R02401, EC 1.2.1.20). Catalysed by succinate-semialdehyde dehydrogenase / glutarate-semialdehyde dehydrogenase: gabD2 (RLO149_c001300), gabD1 (RLO149_c001380).
(5) Glutarate + 2-Oxoglutarate <=> (S)-2-Hydroxyglutarate + Succinate. Reaction R12216. No gene is listed for this step.
(6) (S)-2-Hydroxyglutarate <=> 2-Oxoglutarate. Reaction R12217. No gene is listed for this step.
(7) From the product of step 4: Glutarate <=> Glutaryl-CoA. Reaction R13035. No gene is listed for this step.
(8) Glutaryl-CoA <=> Crotonoyl-CoA. Glutaryl-CoA + Electron-transferring flavoprotein <=> Crotonoyl-CoA + Reduced electron-transferring flavoprotein + CO2 (R02488, EC 1.3.8.6). Catalysed by glutaryl-CoA dehydrogenase: RLO149_c004820.
(9) Crotonoyl-CoA <=> (S)-3-Hydroxybutanoyl-CoA. (S)-3-Hydroxybutanoyl-CoA <=> Crotonoyl-CoA + H2O (R03026, EC 4.2.1.17). Catalysed by 3-hydroxyacyl-CoA dehydrogenase / enoyl-CoA hydratase / 3-hydroxybutyryl-CoA epimerase: fadJ.
(10) (S)-3-Hydroxybutanoyl-CoA <=> Acetoacetyl-CoA. (S)-3-Hydroxybutanoyl-CoA + NAD+ <=> Acetoacetyl-CoA + NADH + H+ (R01975, EC 1.1.1.35). Catalysed by 3-hydroxyacyl-CoA dehydrogenase / enoyl-CoA hydratase / 3-hydroxybutyryl-CoA epimerase: fadJ.
(11) Acetoacetyl-CoA <=> Acetyl-CoA. Reaction R00238 (fadA, phbA1, thlA, phbA2), as in step 1 of module M00373.

Denitrification, nitrate => nitrogen (module M00529, partly present):
(1) Nitrate <=> Nitrite. Reaction R00798 (nasA), as in step 1 of module M00531.
(2) Nitrite <=> Nitric oxide. Nitric oxide + H2O + Ferricytochrome c <=> Nitrite + Ferrocytochrome c + H+ (R00783, EC 1.7.2.1). Catalysed by nitrite reductase (NO-forming) / hydroxylamine reductase: nirS (RLO149_c031380). Alternatively: Nitric oxide + H2O + Oxidized azurin <=> Nitrite + Reduced azurin + H+ (R00785, EC 1.7.2.1). Catalysed by nitrite reductase (NO-forming) / hydroxylamine reductase: nirS.
(3) Nitric oxide <=> Nitrous oxide. 2 Nitric oxide + 2 Ferrocytochrome c + 2 H+ <=> Nitrous oxide + 2 Ferricytochrome c + H2O (R00294, EC 1.7.2.5). Catalysed by nitric oxide reductase subunit C: norC (RLO149_c031410); nitric oxide reductase subunit B: norB (RLO149_c031420).
(4) Nitrous oxide <=> Nitrogen. Nitrogen + 2 Ferricytochrome c + H2O <=> Nitrous oxide + 2 Ferrocytochrome c + 2 H+ (R02804, EC 1.7.2.4). Catalysed by nitrous-oxide reductase: nosZ (RLO149_c031550).

Ectoine biosynthesis, aspartate => ectoine (module M00033, partly present):
(1) L-Aspartate <=> 4-Phospho-L-aspartate. ATP + L-Aspartate <=> ADP + 4-Phospho-L-aspartate (R00480, EC 2.7.2.4). Catalysed by aspartate kinase: lysC (RLO149_c012940).
(2) 4-Phospho-L-aspartate <=> L-Aspartate 4-semialdehyde. L-Aspartate 4-semialdehyde + Orthophosphate + NADP+ <=> 4-Phospho-L-aspartate + NADPH + H+ (R02291, EC 1.2.1.11). Catalysed by aspartate-semialdehyde dehydrogenase: asd (RLO149_c042800).
(3) L-Aspartate 4-semialdehyde <=> L-2,4-Diaminobutanoate. Reaction R06977. No gene is listed for this step.
(4) L-2,4-Diaminobutanoate <=> N(gamma)-Acetyldiaminobutyrate. Reaction R06978. No gene is listed for this step.
(5) N(gamma)-Acetyldiaminobutyrate <=> Ectoine. N(gamma)-Acetyldiaminobutyrate <=> H2O + Ectoine (R06979, EC 4.2.1.108). Catalysed by L-ectoine synthase: RLO149_c027890.

Galacturonate degradation, bacteria, galacturonate => pyruvate + glyceraldehyde-3P (module M00631, partly present):
(1) D-Galacturonate <=> D-Tagaturonate (R01983, EC 5.3.1.12). Catalysed by glucuronate isomerase: RLO149_c015060.
(2) D-Tagaturonate <=> D-Altronate. Reaction R02555. No gene is listed for this step.
(3) D-Altronate <=> 2-Dehydro-3-deoxy-D-gluconate. Reaction R01540. No gene is listed for this step.
(4) 2-Dehydro-3-deoxy-D-gluconate <=> 2-Dehydro-3-deoxy-6-phospho-D-gluconate. ATP + 2-Dehydro-3-deoxy-D-gluconate <=> ADP + 2-Dehydro-3-deoxy-6-phospho-D-gluconate (R01541, EC 2.7.1.45). Catalysed by 2-dehydro-3-deoxygluconokinase: RLO149_c038710.
(5) 2-Dehydro-3-deoxy-6-phospho-D-gluconate <=> Pyruvate + D-Glyceraldehyde 3-phosphate. Reaction R05605 (kdgA), as in step 4 of module M00008.

Dimethylsulfoniopropionate (DMSP) degradation, demethylation pathway, DMSP => methanethiol (module M00990, partly present):
(1) S,S-Dimethyl-beta-propiothetin <=> 3-(Methylthio)propanoate. S,S-Dimethyl-beta-propiothetin + Tetrahydrofolate <=> 3-(Methylthio)propanoate + 5-Methyltetrahydrofolate (R10333, EC 2.1.1.269). Catalysed by dimethylsulfoniopropionate demethylase: RLO149_c022350.
(2) 3-(Methylthio)propanoate <=> 3-(Methylthio)propanoyl-CoA. ATP + 3-(Methylthio)propanoate + CoA <=> AMP + Diphosphate + 3-(Methylthio)propanoyl-CoA (R10820, EC 6.2.1.44). Catalysed by 3-(methylthio)propionyl---CoA ligase: fadK1 (RLO149_c004620).
(3) 3-(Methylthio)propanoyl-CoA <=> 3-(Methylthio)acryloyl-CoA. 3-(Methylthio)propanoyl-CoA + Acceptor <=> 3-(Methylthio)acryloyl-CoA + Reduced acceptor (R11130, EC 1.3.99.41). Catalysed by 3-(methylsulfanyl)propanoyl-CoA dehydrogenase: RLO149_c004690, RLO149_c027750.
(4) 3-(Methylthio)acryloyl-CoA <=> Methanethiol + Acetaldehyde. Reaction R10936. No gene is listed for this step.

Ectoine degradation, ectoine => aspartate (module M00919, partly present):
(1) Ectoine <=> N(alpha)-Acetyl-L-2,4-diaminobutyrate. Ectoine + H2O <=> N(alpha)-Acetyl-L-2,4-diaminobutyrate (R09800, EC 3.5.4.44). Catalysed by ectoine hydrolase: eutD (RLO149_c026710).
(2) N(alpha)-Acetyl-L-2,4-diaminobutyrate <=> L-2,4-Diaminobutanoate. N(alpha)-Acetyl-L-2,4-diaminobutyrate + H2O <=> L-2,4-Diaminobutanoate + Acetate (R09801, EC 3.5.1.125). Catalysed by N2-acetyl-L-2,4-diaminobutanoate deacetylase: RLO149_c026720.
(3) L-2,4-Diaminobutanoate <=> L-Aspartate 4-semialdehyde. Reaction R06977. No gene is listed for this step.
(4) L-Aspartate 4-semialdehyde <=> L-Aspartate. Reaction R09805. No gene is listed for this step.

Further reactions:
trans-Cinnamate <=> cis-3-(3-Carboxyethenyl)-3,5-cyclohexadiene-1,2-diol. trans-Cinnamate + Oxygen + NADH + H+ <=> cis-3-(3-Carboxyethenyl)-3,5-cyclohexadiene-1,2-diol + NAD+ (R06783, EC 1.14.12.19). Catalysed by 3-phenylpropionate/trans-cinnamate dioxygenase ferredoxin reductase component: RLO149_c001600.
trans-3-Hydroxycinnamate <=> trans-2,3-Dihydroxycinnamate. trans-3-Hydroxycinnamate + Oxygen + NADH + H+ <=> trans-2,3-Dihydroxycinnamate + H2O + NAD+ (R06787, EC 1.14.13.127). Catalysed by 3-(3-hydroxy-phenyl)propionate hydroxylase: RLO149_c034870.
2-(1,2-Epoxy-1,2-dihydrophenyl)acetyl-CoA <=> 2-Oxepin-2(3H)-ylideneacetyl-CoA (R09837, EC 5.3.3.18). Catalysed by 2-(1,2-epoxy-1,2-dihydrophenyl)acetyl-CoA isomerase: RLO149_c024410.
3-Oxo-5,6-dehydrosuberyl-CoA <=> 5-Carboxy-2-pentenoyl-CoA. 3-Oxo-5,6-dehydrosuberyl-CoA + CoA <=> 5-Carboxy-2-pentenoyl-CoA + Acetyl-CoA (R09839, EC 2.3.1.223). Catalysed by 2-(1,2-epoxy-1,2-dihydrophenyl)acetyl-CoA isomerase: RLO149_c024410.
5-Carboxy-2-pentenoyl-CoA <=> (3S)-3-Hydroxyadipyl-CoA. 5-Carboxy-2-pentenoyl-CoA + H2O <=> (3S)-3-Hydroxyadipyl-CoA (R06942, EC 4.2.1.17). Catalysed by 3-hydroxyacyl-CoA dehydrogenase / enoyl-CoA hydratase / 3-hydroxybutyryl-CoA epimerase: fadJ.
(3S)-3-Hydroxyadipyl-CoA <=> 3-Oxoadipyl-CoA. (3S)-3-Hydroxyadipyl-CoA + NAD+ <=> 3-Oxoadipyl-CoA + NADH + H+ (R06941, EC 1.1.1.157, 1.1.1.35). Catalysed by 3-hydroxybutyryl-CoA dehydrogenase: hbd (RLO149_c034010); 3-hydroxyacyl-CoA dehydrogenase / enoyl-CoA hydratase / 3-hydroxybutyryl-CoA epimerase: fadJ.
Acetate <=> Acetyl-CoA. ATP + Acetate + CoA <=> AMP + Diphosphate + Acetyl-CoA (R00235, EC 6.2.1.1). Catalysed by acetyl-CoA synthetase: acsA1 (RLO149_c003120), acsA2 (RLO149_c021660).
Formate + Tetrahydrofolate <=> 10-Formyltetrahydrofolate. Tetrahydrofolate + Formate + ATP <=> ADP + Orthophosphate + 10-Formyltetrahydrofolate (R00943, EC 6.3.4.3). Catalysed by formate--tetrahydrofolate ligase: fhs (RLO149_c012460).
10-Formyltetrahydrofolate <=> 5,10-Methenyltetrahydrofolate. 5,10-Methenyltetrahydrofolate + H2O <=> 10-Formyltetrahydrofolate + H+ (R01655, EC 3.5.4.9). Catalysed by methylenetetrahydrofolate dehydrogenase (NADP+) / methenyltetrahydrofolate cyclohydrolase: folD (RLO149_c012480).
5,10-Methenyltetrahydrofolate <=> 5,10-Methylenetetrahydrofolate. 5,10-Methylenetetrahydrofolate + NADP+ <=> 5,10-Methenyltetrahydrofolate + NADPH (R01220, EC 1.5.1.5). Catalysed by methylenetetrahydrofolate dehydrogenase (NADP+) / methenyltetrahydrofolate cyclohydrolase: folD.
5,10-Methylenetetrahydrofolate <=> 5-Methyltetrahydrofolate. 5-Methyltetrahydrofolate + NAD+ <=> 5,10-Methylenetetrahydrofolate + NADH + H+ (R07168, EC 1.5.1.54). Catalysed by methylenetetrahydrofolate reductase (NADH): RLO149_c013780, metF (RLO149_c029580).
Maleamate <=> Maleic acid. Maleic acid + Ammonia <=> Maleamate + H2O (R03540, EC 3.5.1.107). Catalysed by maleamate amidohydrolase: RLO149_c007590.
Maleic acid <=> Fumarate (R01087, EC 5.2.1.1). Catalysed by maleate isomerase: RLO149_c026680.
(2R)-3-Sulfolactate <=> 3-Sulfopyruvate. (2R)-3-Sulfolactate + NAD+ <=> 3-Sulfopyruvate + NADH + H+ (R07136, EC 1.1.1.37). Catalysed by malate dehydrogenase: mdh.
3-Sulfopyruvate <=> Sulfoacetaldehyde. 3-Sulfopyruvate <=> Sulfoacetaldehyde + CO2 (R05774, EC 4.1.1.79). Catalysed by sulfopyruvate decarboxylase subunit alpha: comD (RLO149_c006330); sulfopyruvate decarboxylase subunit beta: comE (RLO149_c006320).
D-Galactonate <=> 2-Dehydro-3-deoxy-D-galactonate. D-Galactonate <=> 2-Dehydro-3-deoxy-D-galactonate + H2O (R03033, EC 4.2.1.6). Catalysed by galactonate dehydratase: RLO149_c004960.
Trimethylamine <=> 2-(Methylthio)ethanesulfonate. Trimethylamine + Coenzyme M <=> 2-(Methylthio)ethanesulfonate + Dimethylamine (R09124, EC 2.1.1.250). Catalysed by trimethylamine---corrinoid protein Co-methyltransferase: RLO149_c017790, mttB2 (RLO149_c020250), mttB1 (RLO149_c024110), RLO149_c034410, mttB (RLO149_p940540).
3-Oxopropanoate <=> Acetyl-CoA. 3-Oxopropanoate + CoA + NAD+ <=> Acetyl-CoA + CO2 + NADH + H+ (R00705, EC 1.2.1.18, 1.2.1.27). Catalysed by malonate-semialdehyde dehydrogenase (acetylating) / methylmalonate-semialdehyde dehydrogenase: mmsA (RLO149_c014400).
3-Oxopropanoate <=> Acetyl-CoA. 3-Oxopropanoate + CoA + NADP+ <=> Acetyl-CoA + CO2 + NADPH + H+ (R00706, EC 1.2.1.18). Catalysed by malonate-semialdehyde dehydrogenase (acetylating) / methylmalonate-semialdehyde dehydrogenase: mmsA.
Oxaloacetate <=> Phosphoenolpyruvate. ATP + Oxaloacetate <=> ADP + Phosphoenolpyruvate + CO2 (R00341, EC 4.1.1.49). Catalysed by phosphoenolpyruvate carboxykinase (ATP): pckA (RLO149_c034090).
Sulfate <=> Adenylyl sulfate. ATP + Sulfate <=> Diphosphate + Adenylyl sulfate (R00529, EC 2.7.7.4). Catalysed by sulfate adenylyltransferase: cysC (RLO149_p630220).
3'-Phosphoadenylyl sulfate <=> Sulfite. Thioredoxin + 3'-Phosphoadenylyl sulfate <=> Thioredoxin disulfide + Sulfite + Adenosine 3',5'-bisphosphate (R02021, EC 1.8.4.8). Catalysed by phosphoadenosine phosphosulfate reductase: cysH (RLO149_c014610).
Sulfite <=> Hydrogen sulfide. Hydrogen sulfide + 3 NADP+ + 3 H2O <=> Sulfite + 3 NADPH + 3 H+ (R00858, EC 1.8.1.2). Catalysed by sulfite reductase (NADPH) hemoprotein beta-component: RLO149_c014620.
2-Oxo-2,3-dihydrofuran-5-acetate <=> 3-Oxoadipate. 2-Oxo-2,3-dihydrofuran-5-acetate + H2O <=> 3-Oxoadipate (R02991, EC 3.1.1.24). Catalysed by 3-oxoadipate enol-lactonase: RLO149_c005010.
Methanol <=> Formaldehyde. Methanol + 2 Ferricytochrome cL <=> Formaldehyde + 2 Ferrocytochrome cL + 2 H+ (R01146, EC 1.1.2.10). Catalysed by lanthanide-dependent methanol dehydrogenase: RLO149_c037700.
Thiosulfate <=> Sulfate. Thiosulfate + 5 H2O + 8 Ferricytochrome c <=> 2 Sulfate + 8 Ferrocytochrome c + 10 H+ (R10151). Catalysed by L-cysteine S-thiosulfotransferase: soxA1 (RLO149_c031850); L-cysteine S-thiosulfotransferase: soxX (RLO149_c031880); S-sulfosulfanyl-L-cysteine sulfohydrolase: soxB1 (RLO149_c031840); sulfane dehydrogenase subunit SoxC: soxC (RLO149_c031830); sulfur-oxidizing protein SoxY: soxY (RLO149_c031870), RLO149_c037660, RLO149_c037760; sulfur-oxidizing protein SoxZ: soxZ (RLO149_c031860); S-disulfanyl-L-cysteine oxidoreductase SoxD: soxD4 (RLO149_c031820).
Hydrogen sulfide <=> Sulfur. Hydrogen sulfide + 2 Ferricytochrome c <=> Sulfur + 2 Ferrocytochrome c + 2 H+ (R09499, EC 1.8.2.3). Catalysed by sulfide dehydrogenase [flavocytochrome c] flavoprotein chain: soxF (RLO149_c031800).
(Z)-But-2-ene-1,2,3-tricarboxylate <=> (2S,3R)-3-Hydroxybutane-1,2,3-tricarboxylate. (2S,3R)-3-Hydroxybutane-1,2,3-tricarboxylate <=> (Z)-But-2-ene-1,2,3-tricarboxylate + H2O (R04425, EC 4.2.1.99). Catalysed by aconitate hydratase A / 2-methylisocitrate dehydratase: acnA.
